A KEGG organism pathway
Organism: Methanococcus maripaludis KA1 (Prokaryotes > Archaea > Methanobacteriota > Methanococcus)
Genes are placed on KEGG's reference pathway by orthology. The organism may not use every step.

## Reactions
- di-trans,poly-cis-Undecaprenyl diphosphate => di-trans,poly-cis-Undecaprenyl phosphate. di-trans,poly-cis-Undecaprenyl diphosphate + H2O <=> di-trans,poly-cis-Undecaprenyl phosphate + Orthophosphate (R05627, EC 3.6.1.27). Catalysed by undecaprenyl-diphosphatase: uppP (MMKA1_13240).

This pathway is Teichoic acid biosynthesis - Methanococcus maripaludis KA1.
KEGG pathway mmak00552
Class: Metabolism > Glycan biosynthesis and metabolism

Teichoic acids (TAs) are a class of cell surface glycopolymers found in the cell wall of Gram-positive bacteria. They are anionic polymers consisting of glycerol phosphate (GroP) or ribitol phosphate (RboP) repeat units linked by phosphodiester bonds. There are two types of teichoic acids: wall teichoic acid (WTA), which is attached to peptidoglycan by a disaccharide linkage unit, and lipoteichoic acid (LTA), which is attached to the plasma membrane by the Glc-DAG anchor. The repat units of both WTA and LTA may further be modified by glycosyl residues and/or D-alanine esters, generating structural variations.
